Urea cycle in Clostridium jeddahense JCD
Subsystem of AGORA2 Clostridium jeddahense JCD, a genome-scale metabolic model of Clostridium jeddahense JCD, version 2.01. It holds 5 reactions and 4 genes.

reaction | equation | compartment | EC | gene rule | PMID
N-acetylglutamate synthase | Acetyl-CoA + L-glutamate => N-acetyl-L-glutamate(2-) + CoA + H+ | cytosol | 2.3.1.1 | TY09_RS09745 | -
N-acetyl-g-glutamyl-phosphate reductase | 2-acetamido-5-oxopentanoate + NADP+ + phosphate <=> N-acetyl-L-gamma-glutamyl phosphate(3-) + H+ + NADPH | cytosol | 1.2.1.38 | TY09_RS09750 | -
L-Glutamate 5-Semialdehyde Dehydratase (Spontaneous) | L-Glutamate 5-semialdehyde => 1-Pyrroline-5-carboxylate + H2O + H+ | cytosol | - | - | -
ornithine carbamoyltransferase | Carbamoyl phosphate + Ornithine <=> L-citrulline + H+ + phosphate | cytosol | 2.1.3.3 | TY09_RS09730 | -
Spermidine Synthase | S-Adenosylmethioninamine + Putrescine => 5-Methylthioadenosine + H+ + Spermidine | cytosol | 2.5.1.16 | TY09_RS07740 | -

Genes: TY09_RS09745, TY09_RS09750, TY09_RS09730, TY09_RS07740